lactose degradation III in an organism or community that the file does not name
Subsystem of akk_GCF_018847015.1 (Zhangjyfree/fast-mic-manuscript), a genome-scale metabolic model of an organism or community that the file does not name. It holds 6 reactions and 7 genes.

1. Lactose galactohydrolase (rxn00816_c0), EC 3.2.1.23
   H2O + LACT -> D-Glucose + Galactose  (cytosol)
   Genes: NZ_CP072018_1_1042 or NZ_CP072018_1_49 or NZ_CP072018_1_554 or NZ_CP072018_1_624 or NZ_CP072018_1_77 or NZ_CP072018_1_854 or NZ_CP072018_1_977
   KEGG R01100, R06114; MetaNetX MNXR101000

2. Lactose galactohydrolase (rxn15136_c0), EC 3.2.1.108
   H2O + beta-Lactose -> beta D-Galactose + beta-D-Glucose  (cytosol)
   Genes: NZ_CP072018_1_77 or NZ_CP072018_1_977

3. Lactose galactohydrolase (rxn15230_c0), EC 3.2.1.23
   H2O + LACT -> Galactose + ALPHA-D-GLUCOSE  (cytosol)
   Genes: NZ_CP072018_1_1042 or NZ_CP072018_1_49 or NZ_CP072018_1_554 or NZ_CP072018_1_624 or NZ_CP072018_1_77 or NZ_CP072018_1_854 or NZ_CP072018_1_977

4. Lactose galactohydrolase (rxn15582_c0), EC 3.2.1.108
   H2O + LACT -> beta D-Galactose + ALPHA-D-GLUCOSE  (cytosol)
   Genes: NZ_CP072018_1_77 or NZ_CP072018_1_977

5. Lactase (rxn15588_c0), EC 3.2.1.108
   H2O + LACT -> beta D-Galactose + beta-D-Glucose  (cytosol)
   Genes: NZ_CP072018_1_77 or NZ_CP072018_1_977

6. Lactose galactohydrolase (rxn35560_c0), EC 3.2.1.108
   H2O + beta-Lactose -> D-Glucose + Galactose  (cytosol)
   Genes: NZ_CP072018_1_77 or NZ_CP072018_1_977

Genes: NZ_CP072018_1_1042, NZ_CP072018_1_49, NZ_CP072018_1_554, NZ_CP072018_1_624, NZ_CP072018_1_77, NZ_CP072018_1_854, NZ_CP072018_1_977